Vitamin B6 metabolism in Helicobacter pylori (strain F57)
Subsystem of Path2Models BMID000000142779, a genome-scale metabolic model of Helicobacter pylori (strain F57). It holds 3 reactions and 3 genes.
The model assigns no subsystems; reactions are grouped by the KEGG pathway of their KEGG reaction, so a group may be only a fragment of its pathway. Arrows are two-way because the pipeline did not curate directions.

reaction | equation | compartment | EC | gene rule | PMID
MNXR56517_i: NAD-dependent threonine 4-phosphate dehydrogenase | 2 H(+) + NADH(2-) + (2S)-2-amino-3-oxo-4-(phosphonatooxy)butanoate <=> 4-(phosphonooxy)-L-threonine + NAD(+) | intracellular | 1.1.1.262 | HPF57_1517 | -
MNXR239_i: O-Phospho-4-hydroxy-L-threonine phospho-lyase (adding water) | H2O + 4-(phosphonooxy)-L-threonine <=> 4-hydroxy-L-threonine + phosphate | intracellular | 4.2.3.1 | HPF57_0137 | -
MNXR8716_i: pyridoxine 5'-phosphate synthase | H(+) + 2 H2O + pyridoxine 5'-phosphate(2-) + phosphate <=> 3-ammonio-2-oxopropyl phosphate(1-) + 1-deoxy-D-xylulose 5-phosphate(2-) | intracellular | 2.6.99.2 | HPF57_1516 | -

Genes: HPF57_0137, HPF57_1517, HPF57_1516